Organism: Homo sapiens

Associated metabolites:
PC(22:4(7Z,10Z,13Z,16Z)/22:2(13Z,16Z)); PC(22:4(7Z,10Z,13Z,16Z)/22:4(7Z,10Z,13Z,16Z)); PC(22:4(7Z,10Z,13Z,16Z)/22:5(4Z,7Z,10Z,13Z,16Z)); PC(22:4(7Z,10Z,13Z,16Z)/22:5(7Z,10Z,13Z,16Z,19Z)); PC(22:4(7Z,10Z,13Z,16Z)/22:6(4Z,7Z,10Z,13Z,16Z,19Z)); PC(22:4(7Z,10Z,13Z,16Z)/24:0); PC(22:4(7Z,10Z,13Z,16Z)/24:1(15Z)); PC(22:4(7Z,10Z,13Z,16Z)/P-16:0); PC(22:4(7Z,10Z,13Z,16Z)/P-18:0); PC(22:4(7Z,10Z,13Z,16Z)/P-18:1(11Z)); PC(22:4(7Z,10Z,13Z,16Z)/P-18:1(9Z)); PC(22:5(4Z,7Z,10Z,13Z,16Z)/14:0); PC(22:5(4Z,7Z,10Z,13Z,16Z)/14:1(9Z)); PC(22:5(4Z,7Z,10Z,13Z,16Z)/15:0); PC(22:5(4Z,7Z,10Z,13Z,16Z)/16:0); PC(22:5(4Z,7Z,10Z,13Z,16Z)/16:1(9Z)); PC(22:5(4Z,7Z,10Z,13Z,16Z)/18:0); PC(22:5(4Z,7Z,10Z,13Z,16Z)/18:1(11Z)); PC(22:5(4Z,7Z,10Z,13Z,16Z)/18:1(9Z)); PC(22:5(4Z,7Z,10Z,13Z,16Z)/18:2(9Z,12Z)); PC(22:5(4Z,7Z,10Z,13Z,16Z)/18:3(6Z,9Z,12Z)); PC(22:5(4Z,7Z,10Z,13Z,16Z)/18:3(9Z,12Z,15Z)); PC(22:5(4Z,7Z,10Z,13Z,16Z)/18:4(6Z,9Z,12Z,15Z)); PC(22:5(4Z,7Z,10Z,13Z,16Z)/20:0); PC(22:5(4Z,7Z,10Z,13Z,16Z)/20:1(11Z)); PC(22:5(4Z,7Z,10Z,13Z,16Z)/20:2(11Z,14Z)); PC(22:5(4Z,7Z,10Z,13Z,16Z)/20:3(5Z,8Z,11Z)); PC(22:5(4Z,7Z,10Z,13Z,16Z)/20:3(8Z,11Z,14Z)); PC(22:5(4Z,7Z,10Z,13Z,16Z)/20:4(5Z,8Z,11Z,14Z)); PC(22:5(4Z,7Z,10Z,13Z,16Z)/20:4(8Z,11Z,14Z,17Z)); PC(22:5(4Z,7Z,10Z,13Z,16Z)/20:5(5Z,8Z,11Z,14Z,17Z)); PC(22:5(4Z,7Z,10Z,13Z,16Z)/22:0); PC(22:5(4Z,7Z,10Z,13Z,16Z)/22:1(13Z)); PC(22:5(4Z,7Z,10Z,13Z,16Z)/22:2(13Z,16Z)); PC(22:5(4Z,7Z,10Z,13Z,16Z)/22:4(7Z,10Z,13Z,16Z)); PC(22:5(4Z,7Z,10Z,13Z,16Z)/22:5(4Z,7Z,10Z,13Z,16Z)); PC(22:5(4Z,7Z,10Z,13Z,16Z)/22:5(7Z,10Z,13Z,16Z,19Z)); PC(22:5(4Z,7Z,10Z,13Z,16Z)/22:6(4Z,7Z,10Z,13Z,16Z,19Z)); PC(22:5(4Z,7Z,10Z,13Z,16Z)/24:0); PC(22:5(4Z,7Z,10Z,13Z,16Z)/24:1(15Z)); PC(22:5(4Z,7Z,10Z,13Z,16Z)/P-16:0); PC(22:5(4Z,7Z,10Z,13Z,16Z)/P-18:0); PC(22:5(4Z,7Z,10Z,13Z,16Z)/P-18:1(11Z)); PC(22:5(4Z,7Z,10Z,13Z,16Z)/P-18:1(9Z)); PC(22:5(7Z,10Z,13Z,16Z,19Z)/14:0); PC(22:5(7Z,10Z,13Z,16Z,19Z)/14:1(9Z)); PC(22:5(7Z,10Z,13Z,16Z,19Z)/15:0); PC(22:5(7Z,10Z,13Z,16Z,19Z)/16:0); PC(22:5(7Z,10Z,13Z,16Z,19Z)/16:1(9Z)); PC(22:5(7Z,10Z,13Z,16Z,19Z)/18:0); PC(22:5(7Z,10Z,13Z,16Z,19Z)/18:1(11Z)); PC(22:5(7Z,10Z,13Z,16Z,19Z)/18:1(9Z)); PC(22:5(7Z,10Z,13Z,16Z,19Z)/18:2(9Z,12Z)); PC(22:5(7Z,10Z,13Z,16Z,19Z)/18:3(6Z,9Z,12Z)); PC(22:5(7Z,10Z,13Z,16Z,19Z)/18:3(9Z,12Z,15Z)); PC(22:5(7Z,10Z,13Z,16Z,19Z)/18:4(6Z,9Z,12Z,15Z)); PC(22:5(7Z,10Z,13Z,16Z,19Z)/20:0); PC(22:5(7Z,10Z,13Z,16Z,19Z)/20:1(11Z)); PC(22:5(7Z,10Z,13Z,16Z,19Z)/20:2(11Z,14Z)); PC(22:5(7Z,10Z,13Z,16Z,19Z)/20:3(5Z,8Z,11Z)); PC(22:5(7Z,10Z,13Z,16Z,19Z)/20:3(8Z,11Z,14Z)); PC(22:5(7Z,10Z,13Z,16Z,19Z)/20:4(5Z,8Z,11Z,14Z)); PC(22:5(7Z,10Z,13Z,16Z,19Z)/20:4(8Z,11Z,14Z,17Z)); PC(22:5(7Z,10Z,13Z,16Z,19Z)/20:5(5Z,8Z,11Z,14Z,17Z)); PC(22:5(7Z,10Z,13Z,16Z,19Z)/22:0); PC(22:5(7Z,10Z,13Z,16Z,19Z)/22:1(13Z)); PC(22:5(7Z,10Z,13Z,16Z,19Z)/22:2(13Z,16Z)); PC(22:5(7Z,10Z,13Z,16Z,19Z)/22:4(7Z,10Z,13Z,16Z)); PC(22:5(7Z,10Z,13Z,16Z,19Z)/22:5(4Z,7Z,10Z,13Z,16Z)); PC(22:5(7Z,10Z,13Z,16Z,19Z)/22:5(7Z,10Z,13Z,16Z,19Z)); PC(22:5(7Z,10Z,13Z,16Z,19Z)/22:6(4Z,7Z,10Z,13Z,16Z,19Z)); PC(22:5(7Z,10Z,13Z,16Z,19Z)/24:0); PC(22:5(7Z,10Z,13Z,16Z,19Z)/24:1(15Z)); PC(22:5(7Z,10Z,13Z,16Z,19Z)/P-16:0); PC(22:5(7Z,10Z,13Z,16Z,19Z)/P-18:0); PC(22:5(7Z,10Z,13Z,16Z,19Z)/P-18:1(11Z)); PC(22:5(7Z,10Z,13Z,16Z,19Z)/P-18:1(9Z)); PC(22:6(4Z,7Z,10Z,13Z,16Z,19Z)/14:0); PC(22:6(4Z,7Z,10Z,13Z,16Z,19Z)/14:1(9Z)); PC(22:6(4Z,7Z,10Z,13Z,16Z,19Z)/15:0); PC(22:6(4Z,7Z,10Z,13Z,16Z,19Z)/16:0); PC(22:6(4Z,7Z,10Z,13Z,16Z,19Z)/16:1(9Z)); PC(22:6(4Z,7Z,10Z,13Z,16Z,19Z)/18:0); PC(22:6(4Z,7Z,10Z,13Z,16Z,19Z)/18:1(11Z)); PC(22:6(4Z,7Z,10Z,13Z,16Z,19Z)/18:1(9Z)); PC(22:6(4Z,7Z,10Z,13Z,16Z,19Z)/18:2(9Z,12Z)); PC(22:6(4Z,7Z,10Z,13Z,16Z,19Z)/18:3(6Z,9Z,12Z)); PC(22:6(4Z,7Z,10Z,13Z,16Z,19Z)/18:3(9Z,12Z,15Z)); PC(22:6(4Z,7Z,10Z,13Z,16Z,19Z)/18:4(6Z,9Z,12Z,15Z)); PC(22:6(4Z,7Z,10Z,13Z,16Z,19Z)/20:0); PC(22:6(4Z,7Z,10Z,13Z,16Z,19Z)/20:1(11Z)); PC(22:6(4Z,7Z,10Z,13Z,16Z,19Z)/20:2(11Z,14Z)); PC(22:6(4Z,7Z,10Z,13Z,16Z,19Z)/20:3(5Z,8Z,11Z)); PC(22:6(4Z,7Z,10Z,13Z,16Z,19Z)/20:3(8Z,11Z,14Z)); PC(22:6(4Z,7Z,10Z,13Z,16Z,19Z)/20:4(5Z,8Z,11Z,14Z)); PC(22:6(4Z,7Z,10Z,13Z,16Z,19Z)/20:4(8Z,11Z,14Z,17Z)); PC(22:6(4Z,7Z,10Z,13Z,16Z,19Z)/20:5(5Z,8Z,11Z,14Z,17Z)); PC(22:6(4Z,7Z,10Z,13Z,16Z,19Z)/22:0); PC(22:6(4Z,7Z,10Z,13Z,16Z,19Z)/22:1(13Z)); PC(22:6(4Z,7Z,10Z,13Z,16Z,19Z)/22:2(13Z,16Z)); PC(22:6(4Z,7Z,10Z,13Z,16Z,19Z)/22:4(7Z,10Z,13Z,16Z)); PC(22:6(4Z,7Z,10Z,13Z,16Z,19Z)/22:5(4Z,7Z,10Z,13Z,16Z)); PC(22:6(4Z,7Z,10Z,13Z,16Z,19Z)/22:5(7Z,10Z,13Z,16Z,19Z)); PC(22:6(4Z,7Z,10Z,13Z,16Z,19Z)/22:6(4Z,7Z,10Z,13Z,16Z,19Z)); PC(22:6(4Z,7Z,10Z,13Z,16Z,19Z)/24:0); PC(22:6(4Z,7Z,10Z,13Z,16Z,19Z)/24:1(15Z)); PC(22:6(4Z,7Z,10Z,13Z,16Z,19Z)/P-16:0); PC(22:6(4Z,7Z,10Z,13Z,16Z,19Z)/P-18:0); PC(22:6(4Z,7Z,10Z,13Z,16Z,19Z)/P-18:1(11Z)); PC(22:6(4Z,7Z,10Z,13Z,16Z,19Z)/P-18:1(9Z)); PC(24:0/14:0); PC(24:0/14:1(9Z)); PC(24:0/15:0); PC(24:0/16:0); PC(24:0/16:1(9Z)); PC(24:0/18:0); PC(24:0/18:1(11Z)); PC(24:0/18:1(9Z)); PC(24:0/18:2(9Z,12Z)); PC(24:0/18:3(6Z,9Z,12Z)); PC(24:0/18:3(9Z,12Z,15Z)); PC(24:0/18:4(6Z,9Z,12Z,15Z)); PC(24:0/20:0); PC(24:0/20:1(11Z)); PC(24:0/20:2(11Z,14Z)); PC(24:0/20:3(5Z,8Z,11Z)); PC(24:0/20:3(8Z,11Z,14Z)); PC(24:0/20:4(5Z,8Z,11Z,14Z)); PC(24:0/20:4(8Z,11Z,14Z,17Z)); PC(24:0/20:5(5Z,8Z,11Z,14Z,17Z)); PC(24:0/22:0); PC(24:0/22:1(13Z)); PC(24:0/22:2(13Z,16Z)); PC(24:0/22:4(7Z,10Z,13Z,16Z)); PC(24:0/22:5(4Z,7Z,10Z,13Z,16Z)); PC(24:0/22:5(7Z,10Z,13Z,16Z,19Z)); PC(24:0/22:6(4Z,7Z,10Z,13Z,16Z,19Z)); PC(24:0/24:0); PC(24:0/24:1(15Z)); PC(24:0/P-16:0); PC(24:0/P-18:0); PC(24:0/P-18:1(11Z)); PC(24:0/P-18:1(9Z)); PC(24:1(15Z)/14:0); PC(24:1(15Z)/14:1(9Z)); PC(24:1(15Z)/15:0); PC(24:1(15Z)/16:0); PC(24:1(15Z)/16:1(9Z)); PC(24:1(15Z)/18:0); PC(24:1(15Z)/18:1(11Z)); PC(24:1(15Z)/18:1(9Z)); PC(24:1(15Z)/18:2(9Z,12Z)); PC(24:1(15Z)/18:3(6Z,9Z,12Z)); PC(24:1(15Z)/18:3(9Z,12Z,15Z)); PC(24:1(15Z)/18:4(6Z,9Z,12Z,15Z)); PC(24:1(15Z)/20:0); PC(24:1(15Z)/20:1(11Z)); PC(24:1(15Z)/20:2(11Z,14Z)); PC(24:1(15Z)/20:3(5Z,8Z,11Z)); PC(24:1(15Z)/20:3(8Z,11Z,14Z)); PC(24:1(15Z)/20:4(5Z,8Z,11Z,14Z)); PC(24:1(15Z)/20:4(8Z,11Z,14Z,17Z)); PC(24:1(15Z)/20:5(5Z,8Z,11Z,14Z,17Z)); PC(24:1(15Z)/22:0); PC(24:1(15Z)/22:1(13Z)); PC(24:1(15Z)/22:2(13Z,16Z)); PC(24:1(15Z)/22:4(7Z,10Z,13Z,16Z)); PC(24:1(15Z)/22:5(4Z,7Z,10Z,13Z,16Z)); PC(24:1(15Z)/22:5(7Z,10Z,13Z,16Z,19Z)); PC(24:1(15Z)/22:6(4Z,7Z,10Z,13Z,16Z,19Z)); PC(24:1(15Z)/24:0); PC(24:1(15Z)/24:1(15Z)); PC(24:1(15Z)/P-16:0); PC(24:1(15Z)/P-18:0); PC(24:1(15Z)/P-18:1(11Z)); PC(24:1(15Z)/P-18:1(9Z)); PE(14:0/14:0); PE(14:0/14:1(9Z)); PE(14:0/15:0); PE(14:0/16:0); PE(14:0/16:1(9Z)); PE(14:0/18:0); PE(14:0/18:1(11Z)); PE(14:0/18:1(9Z)); PE(14:0/18:2(9Z,12Z)); PE(14:0/18:3(6Z,9Z,12Z)); PE(14:0/18:3(9Z,12Z,15Z)); PE(14:0/18:4(6Z,9Z,12Z,15Z)); PE(14:0/20:0); PE(14:0/20:1(11Z)); PE(14:0/20:2(11Z,14Z)); PE(14:0/20:3(5Z,8Z,11Z)); PE(14:0/20:3(8Z,11Z,14Z)); PE(14:0/20:4(5Z,8Z,11Z,14Z)); PE(14:0/20:4(8Z,11Z,14Z,17Z)); PE(14:0/20:5(5Z,8Z,11Z,14Z,17Z)); PE(14:0/22:0); PE(14:0/22:1(13Z)); PE(14:0/22:2(13Z,16Z)); PE(14:0/22:4(7Z,10Z,13Z,16Z)); PE(14:0/22:5(4Z,7Z,10Z,13Z,16Z)); PE(14:0/22:5(7Z,10Z,13Z,16Z,19Z)); PE(14:0/22:6(4Z,7Z,10Z,13Z,16Z,19Z)); PE(14:0/24:0); PE(14:0/24:1(15Z)); PE(14:0/P-16:0); PE(14:0/P-18:0); PE(14:0/P-18:1(11Z)); PE(14:0/P-18:1(9Z)); PE(14:1(9Z)/14:0); PE(14:1(9Z)/14:1(9Z)); PE(14:1(9Z)/15:0); PE(14:1(9Z)/16:0); PE(14:1(9Z)/16:1(9Z)); PE(14:1(9Z)/18:0); PE(14:1(9Z)/18:1(11Z)); PE(14:1(9Z)/18:1(9Z)); PE(14:1(9Z)/18:2(9Z,12Z)); PE(14:1(9Z)/18:3(6Z,9Z,12Z)); PE(14:1(9Z)/18:3(9Z,12Z,15Z)); PE(14:1(9Z)/18:4(6Z,9Z,12Z,15Z)); PE(14:1(9Z)/20:0); PE(14:1(9Z)/20:1(11Z)); PE(14:1(9Z)/20:2(11Z,14Z)); PE(14:1(9Z)/20:3(5Z,8Z,11Z)); PE(14:1(9Z)/20:3(8Z,11Z,14Z)); PE(14:1(9Z)/20:4(5Z,8Z,11Z,14Z)); PE(14:1(9Z)/20:4(8Z,11Z,14Z,17Z)); PE(14:1(9Z)/20:5(5Z,8Z,11Z,14Z,17Z)); PE(14:1(9Z)/22:0); PE(14:1(9Z)/22:1(13Z)); PE(14:1(9Z)/22:2(13Z,16Z)); PE(14:1(9Z)/22:4(7Z,10Z,13Z,16Z)); PE(14:1(9Z)/22:5(4Z,7Z,10Z,13Z,16Z)); PE(14:1(9Z)/22:5(7Z,10Z,13Z,16Z,19Z)); PE(14:1(9Z)/22:6(4Z,7Z,10Z,13Z,16Z,19Z)); PE(14:1(9Z)/24:0); PE(14:1(9Z)/24:1(15Z)); PE(14:1(9Z)/P-16:0); PE(14:1(9Z)/P-18:0); PE(14:1(9Z)/P-18:1(11Z)); PE(14:1(9Z)/P-18:1(9Z)); PE(15:0/14:0); PE(15:0/14:1(9Z)); PE(15:0/15:0); PE(15:0/16:0); PE(15:0/16:1(9Z)); PE(15:0/18:0); PE(15:0/18:1(11Z)); PE(15:0/18:1(9Z)); PE(15:0/18:2(9Z,12Z)); PE(15:0/18:3(6Z,9Z,12Z)); PE(15:0/18:3(9Z,12Z,15Z)); PE(15:0/18:4(6Z,9Z,12Z,15Z)); PE(15:0/20:0); PE(15:0/20:1(11Z)); PE(15:0/20:2(11Z,14Z)); PE(15:0/20:3(5Z,8Z,11Z)); PE(15:0/20:3(8Z,11Z,14Z)); PE(15:0/20:4(5Z,8Z,11Z,14Z)); PE(15:0/20:4(8Z,11Z,14Z,17Z)); PE(15:0/20:5(5Z,8Z,11Z,14Z,17Z)); PE(15:0/22:0); PE(15:0/22:1(13Z)); PE(15:0/22:2(13Z,16Z)); PE(15:0/22:4(7Z,10Z,13Z,16Z)); PE(15:0/22:5(4Z,7Z,10Z,13Z,16Z)); PE(15:0/22:5(7Z,10Z,13Z,16Z,19Z)); PE(15:0/22:6(4Z,7Z,10Z,13Z,16Z,19Z)); PE(15:0/24:0); PE(15:0/24:1(15Z)); PE(15:0/P-16:0); PE(15:0/P-18:0); PE(15:0/P-18:1(11Z)); PE(15:0/P-18:1(9Z)); PE(16:0/14:0); PE(16:0/14:1(9Z)); PE(16:0/15:0); PE(16:0/16:0); PE(16:0/16:1(9Z)); PE(16:0/18:0); PE(16:0/18:1(11Z)); PE(16:0/18:1(9Z)); PE(16:0/18:2(9Z,12Z)); PE(16:0/18:3(6Z,9Z,12Z)); PE(16:0/18:3(9Z,12Z,15Z)); PE(16:0/18:4(6Z,9Z,12Z,15Z)); PE(16:0/20:0); PE(16:0/20:1(11Z)); PE(16:0/20:2(11Z,14Z)); PE(16:0/20:3(5Z,8Z,11Z)); PE(16:0/20:3(8Z,11Z,14Z)); PE(16:0/20:4(5Z,8Z,11Z,14Z)); PE(16:0/20:4(8Z,11Z,14Z,17Z)); PE(16:0/20:5(5Z,8Z,11Z,14Z,17Z)); PE(16:0/22:0); PE(16:0/22:1(13Z)); PE(16:0/22:2(13Z,16Z)); PE(16:0/22:4(7Z,10Z,13Z,16Z)); PE(16:0/22:5(4Z,7Z,10Z,13Z,16Z)); PE(16:0/22:5(7Z,10Z,13Z,16Z,19Z)); PE(16:0/22:6(4Z,7Z,10Z,13Z,16Z,19Z)); PE(16:0/24:0); PE(16:0/24:1(15Z)); PE(16:0/P-16:0); PE(16:0/P-18:0); PE(16:0/P-18:1(11Z)); PE(16:0/P-18:1(9Z)); PE(16:1(9Z)/14:0); PE(16:1(9Z)/14:1(9Z)); PE(16:1(9Z)/15:0); PE(16:1(9Z)/16:0); PE(16:1(9Z)/16:1(9Z)); PE(16:1(9Z)/18:0); PE(16:1(9Z)/18:1(11Z)); PE(16:1(9Z)/18:1(9Z)); PE(16:1(9Z)/18:2(9Z,12Z)); PE(16:1(9Z)/18:3(6Z,9Z,12Z)); PE(16:1(9Z)/18:3(9Z,12Z,15Z)); PE(16:1(9Z)/18:4(6Z,9Z,12Z,15Z)); PE(16:1(9Z)/20:0); PE(16:1(9Z)/20:1(11Z)); PE(16:1(9Z)/20:2(11Z,14Z)); PE(16:1(9Z)/20:3(5Z,8Z,11Z)); PE(16:1(9Z)/20:3(8Z,11Z,14Z)); PE(16:1(9Z)/20:4(5Z,8Z,11Z,14Z)); PE(16:1(9Z)/20:4(8Z,11Z,14Z,17Z)); PE(16:1(9Z)/20:5(5Z,8Z,11Z,14Z,17Z)); PE(16:1(9Z)/22:0); PE(16:1(9Z)/22:1(13Z)); PE(16:1(9Z)/22:2(13Z,16Z)); PE(16:1(9Z)/22:4(7Z,10Z,13Z,16Z)); PE(16:1(9Z)/22:5(4Z,7Z,10Z,13Z,16Z)); PE(16:1(9Z)/22:5(7Z,10Z,13Z,16Z,19Z)); PE(16:1(9Z)/22:6(4Z,7Z,10Z,13Z,16Z,19Z)); PE(16:1(9Z)/24:0); PE(16:1(9Z)/24:1(15Z)); PE(16:1(9Z)/P-16:0); PE(16:1(9Z)/P-18:0); PE(16:1(9Z)/P-18:1(11Z)); PE(16:1(9Z)/P-18:1(9Z)); PE(18:0/14:0); PE(18:0/14:1(9Z)); PE(18:0/15:0); PE(18:0/16:0); PE(18:0/16:1(9Z)); PE(18:0/18:0); PE(18:0/18:1(11Z)); PE(18:0/18:1(9Z)); PE(18:0/18:2(9Z,12Z)); PE(18:0/18:3(6Z,9Z,12Z)); PE(18:0/18:3(9Z,12Z,15Z)); PE(18:0/18:4(6Z,9Z,12Z,15Z)); PE(18:0/20:0); PE(18:0/20:1(11Z)); PE(18:0/20:2(11Z,14Z)); PE(18:0/20:3(5Z,8Z,11Z)); PE(18:0/20:3(8Z,11Z,14Z)); PE(18:0/20:4(5Z,8Z,11Z,14Z)); PE(18:0/20:4(8Z,11Z,14Z,17Z)); PE(18:0/20:5(5Z,8Z,11Z,14Z,17Z)); PE(18:0/22:0); PE(18:0/22:1(13Z)); PE(18:0/22:2(13Z,16Z)); PE(18:0/22:4(7Z,10Z,13Z,16Z)); PE(18:0/22:5(4Z,7Z,10Z,13Z,16Z)); PE(18:0/22:5(7Z,10Z,13Z,16Z,19Z)); PE(18:0/22:6(4Z,7Z,10Z,13Z,16Z,19Z)); PE(18:0/24:0); PE(18:0/24:1(15Z)); PE(18:0/P-16:0); PE(18:0/P-18:0); PE(18:0/P-18:1(11Z)); PE(18:0/P-18:1(9Z)); PE(18:1(11Z)/14:0); PE(18:1(11Z)/14:1(9Z)); PE(18:1(11Z)/15:0); PE(18:1(11Z)/16:0); PE(18:1(11Z)/16:1(9Z)); PE(18:1(11Z)/18:0); PE(18:1(11Z)/18:1(11Z)); PE(18:1(11Z)/18:1(9Z)); PE(18:1(11Z)/18:2(9Z,12Z)); PE(18:1(11Z)/18:3(6Z,9Z,12Z)); PE(18:1(11Z)/18:3(9Z,12Z,15Z)); PE(18:1(11Z)/18:4(6Z,9Z,12Z,15Z)); PE(18:1(11Z)/20:0); PE(18:1(11Z)/20:1(11Z)); PE(18:1(11Z)/20:2(11Z,14Z)); PE(18:1(11Z)/20:3(5Z,8Z,11Z)); PE(18:1(11Z)/20:3(8Z,11Z,14Z)); PE(18:1(11Z)/20:4(5Z,8Z,11Z,14Z)); PE(18:1(11Z)/20:4(8Z,11Z,14Z,17Z)); PE(18:1(11Z)/20:5(5Z,8Z,11Z,14Z,17Z)); PE(18:1(11Z)/22:0); PE(18:1(11Z)/22:1(13Z)); PE(18:1(11Z)/22:2(13Z,16Z)); PE(18:1(11Z)/22:4(7Z,10Z,13Z,16Z)); PE(18:1(11Z)/22:5(4Z,7Z,10Z,13Z,16Z)); PE(18:1(11Z)/22:5(7Z,10Z,13Z,16Z,19Z)); PE(18:1(11Z)/22:6(4Z,7Z,10Z,13Z,16Z,19Z)); PE(18:1(11Z)/24:0); PE(18:1(11Z)/24:1(15Z)); PE(18:1(11Z)/P-16:0); PE(18:1(11Z)/P-18:0); PE(18:1(11Z)/P-18:1(11Z)); PE(18:1(11Z)/P-18:1(9Z)); PE(18:1(9Z)/14:0); PE(18:1(9Z)/14:1(9Z)); PE(18:1(9Z)/15:0); PE(18:1(9Z)/16:0); PE(18:1(9Z)/16:1(9Z)); PE(18:1(9Z)/18:0); PE(18:1(9Z)/18:1(11Z)); PE(18:1(9Z)/18:1(9Z)); PE(18:1(9Z)/18:2(9Z,12Z)); PE(18:1(9Z)/18:3(6Z,9Z,12Z)); PE(18:1(9Z)/18:3(9Z,12Z,15Z)); PE(18:1(9Z)/18:4(6Z,9Z,12Z,15Z)); PE(18:1(9Z)/20:0); PE(18:1(9Z)/20:1(11Z)); PE(18:1(9Z)/20:2(11Z,14Z)); PE(18:1(9Z)/20:3(5Z,8Z,11Z)); PE(18:1(9Z)/20:3(8Z,11Z,14Z)); PE(18:1(9Z)/20:4(5Z,8Z,11Z,14Z)); PE(18:1(9Z)/20:4(8Z,11Z,14Z,17Z)); PE(18:1(9Z)/20:5(5Z,8Z,11Z,14Z,17Z)); PE(18:1(9Z)/22:0); PE(18:1(9Z)/22:1(13Z)); PE(18:1(9Z)/22:2(13Z,16Z)); PE(18:1(9Z)/22:4(7Z,10Z,13Z,16Z)); PE(18:1(9Z)/22:5(4Z,7Z,10Z,13Z,16Z)); PE(18:1(9Z)/22:5(7Z,10Z,13Z,16Z,19Z)); PE(18:1(9Z)/22:6(4Z,7Z,10Z,13Z,16Z,19Z)); PE(18:1(9Z)/24:0); PE(18:1(9Z)/24:1(15Z)); PE(18:1(9Z)/P-16:0); PE(18:1(9Z)/P-18:0); PE(18:1(9Z)/P-18:1(11Z)); PE(18:1(9Z)/P-18:1(9Z)); PE(18:2(9Z,12Z)/14:0); PE(18:2(9Z,12Z)/14:1(9Z)); PE(18:2(9Z,12Z)/15:0); PE(18:2(9Z,12Z)/16:0); PE(18:2(9Z,12Z)/16:1(9Z)); PE(18:2(9Z,12Z)/18:0); PE(18:2(9Z,12Z)/18:1(11Z)); PE(18:2(9Z,12Z)/18:1(9Z)); PE(18:2(9Z,12Z)/18:2(9Z,12Z)); PE(18:2(9Z,12Z)/18:3(6Z,9Z,12Z)); PE(18:2(9Z,12Z)/18:3(9Z,12Z,15Z)); PE(18:2(9Z,12Z)/18:4(6Z,9Z,12Z,15Z)); PE(18:2(9Z,12Z)/20:0); PE(18:2(9Z,12Z)/20:1(11Z)); PE(18:2(9Z,12Z)/20:2(11Z,14Z)); PE(18:2(9Z,12Z)/20:3(5Z,8Z,11Z)); PE(18:2(9Z,12Z)/20:3(8Z,11Z,14Z)); PE(18:2(9Z,12Z)/20:4(5Z,8Z,11Z,14Z)); PE(18:2(9Z,12Z)/20:4(8Z,11Z,14Z,17Z)); PE(18:2(9Z,12Z)/20:5(5Z,8Z,11Z,14Z,17Z)); PE(18:2(9Z,12Z)/22:0); PE(18:2(9Z,12Z)/22:1(13Z)); PE(18:2(9Z,12Z)/22:2(13Z,16Z)); PE(18:2(9Z,12Z)/22:4(7Z,10Z,13Z,16Z)); PE(18:2(9Z,12Z)/22:5(4Z,7Z,10Z,13Z,16Z)); PE(18:2(9Z,12Z)/22:5(7Z,10Z,13Z,16Z,19Z)); PE(18:2(9Z,12Z)/22:6(4Z,7Z,10Z,13Z,16Z,19Z)); PE(18:2(9Z,12Z)/24:0); PE(18:2(9Z,12Z)/24:1(15Z)); PE(18:2(9Z,12Z)/P-16:0); PE(18:2(9Z,12Z)/P-18:0); PE(18:2(9Z,12Z)/P-18:1(11Z)); PE(18:2(9Z,12Z)/P-18:1(9Z)); PE(18:3(6Z,9Z,12Z)/14:0); PE(18:3(6Z,9Z,12Z)/14:1(9Z)); PE(18:3(6Z,9Z,12Z)/15:0); PE(18:3(6Z,9Z,12Z)/16:0); PE(18:3(6Z,9Z,12Z)/16:1(9Z)); PE(18:3(6Z,9Z,12Z)/18:0); PE(18:3(6Z,9Z,12Z)/18:1(11Z)); PE(18:3(6Z,9Z,12Z)/18:1(9Z)); PE(18:3(6Z,9Z,12Z)/18:2(9Z,12Z)); PE(18:3(6Z,9Z,12Z)/18:3(6Z,9Z,12Z)); PE(18:3(6Z,9Z,12Z)/18:3(9Z,12Z,15Z)); PE(18:3(6Z,9Z,12Z)/18:4(6Z,9Z,12Z,15Z)); PE(18:3(6Z,9Z,12Z)/20:0); PE(18:3(6Z,9Z,12Z)/20:1(11Z)); PE(18:3(6Z,9Z,12Z)/20:2(11Z,14Z)); PE(18:3(6Z,9Z,12Z)/20:3(5Z,8Z,11Z)); PE(18:3(6Z,9Z,12Z)/20:3(8Z,11Z,14Z)); PE(18:3(6Z,9Z,12Z)/20:4(5Z,8Z,11Z,14Z)); PE(18:3(6Z,9Z,12Z)/20:4(8Z,11Z,14Z,17Z)); PE(18:3(6Z,9Z,12Z)/20:5(5Z,8Z,11Z,14Z,17Z)); PE(18:3(6Z,9Z,12Z)/22:0); PE(18:3(6Z,9Z,12Z)/22:1(13Z)); PE(18:3(6Z,9Z,12Z)/22:2(13Z,16Z)); PE(18:3(6Z,9Z,12Z)/22:4(7Z,10Z,13Z,16Z)); PE(18:3(6Z,9Z,12Z)/22:5(4Z,7Z,10Z,13Z,16Z)); PE(18:3(6Z,9Z,12Z)/22:5(7Z,10Z,13Z,16Z,19Z)); PE(18:3(6Z,9Z,12Z)/22:6(4Z,7Z,10Z,13Z,16Z,19Z)); PE(18:3(6Z,9Z,12Z)/24:0); PE(18:3(6Z,9Z,12Z)/24:1(15Z)); PE(18:3(6Z,9Z,12Z)/P-16:0); PE(18:3(6Z,9Z,12Z)/P-18:0); PE(18:3(6Z,9Z,12Z)/P-18:1(11Z)); PE(18:3(6Z,9Z,12Z)/P-18:1(9Z)); PE(18:3(9Z,12Z,15Z)/14:0); PE(18:3(9Z,12Z,15Z)/14:1(9Z)); PE(18:3(9Z,12Z,15Z)/15:0); PE(18:3(9Z,12Z,15Z)/16:0); PE(18:3(9Z,12Z,15Z)/16:1(9Z)); PE(18:3(9Z,12Z,15Z)/18:0); PE(18:3(9Z,12Z,15Z)/18:1(11Z)); PE(18:3(9Z,12Z,15Z)/18:1(9Z)); PE(18:3(9Z,12Z,15Z)/18:2(9Z,12Z)); PE(18:3(9Z,12Z,15Z)/18:3(6Z,9Z,12Z)); PE(18:3(9Z,12Z,15Z)/18:3(9Z,12Z,15Z)); PE(18:3(9Z,12Z,15Z)/18:4(6Z,9Z,12Z,15Z)); PE(18:3(9Z,12Z,15Z)/20:0); PE(18:3(9Z,12Z,15Z)/20:1(11Z)); PE(18:3(9Z,12Z,15Z)/20:2(11Z,14Z)); PE(18:3(9Z,12Z,15Z)/20:3(5Z,8Z,11Z)); PE(18:3(9Z,12Z,15Z)/20:3(8Z,11Z,14Z)); PE(18:3(9Z,12Z,15Z)/20:4(5Z,8Z,11Z,14Z)); PE(18:3(9Z,12Z,15Z)/20:4(8Z,11Z,14Z,17Z)); PE(18:3(9Z,12Z,15Z)/20:5(5Z,8Z,11Z,14Z,17Z)); PE(18:3(9Z,12Z,15Z)/22:0); PE(18:3(9Z,12Z,15Z)/22:1(13Z)); PE(18:3(9Z,12Z,15Z)/22:2(13Z,16Z)); PE(18:3(9Z,12Z,15Z)/22:4(7Z,10Z,13Z,16Z)); PE(18:3(9Z,12Z,15Z)/22:5(4Z,7Z,10Z,13Z,16Z)); PE(18:3(9Z,12Z,15Z)/22:5(7Z,10Z,13Z,16Z,19Z)); PE(18:3(9Z,12Z,15Z)/22:6(4Z,7Z,10Z,13Z,16Z,19Z)); PE(18:3(9Z,12Z,15Z)/24:0); PE(18:3(9Z,12Z,15Z)/24:1(15Z)); PE(18:3(9Z,12Z,15Z)/P-16:0); PE(18:3(9Z,12Z,15Z)/P-18:0); PE(18:3(9Z,12Z,15Z)/P-18:1(11Z)); PE(18:3(9Z,12Z,15Z)/P-18:1(9Z)); PE(18:4(6Z,9Z,12Z,15Z)/14:0); PE(18:4(6Z,9Z,12Z,15Z)/14:1(9Z)); PE(18:4(6Z,9Z,12Z,15Z)/15:0); PE(18:4(6Z,9Z,12Z,15Z)/16:0); PE(18:4(6Z,9Z,12Z,15Z)/16:1(9Z)); PE(18:4(6Z,9Z,12Z,15Z)/18:0); PE(18:4(6Z,9Z,12Z,15Z)/18:1(11Z)); PE(18:4(6Z,9Z,12Z,15Z)/18:1(9Z)); PE(18:4(6Z,9Z,12Z,15Z)/18:2(9Z,12Z)); PE(18:4(6Z,9Z,12Z,15Z)/18:3(6Z,9Z,12Z)); PE(18:4(6Z,9Z,12Z,15Z)/18:3(9Z,12Z,15Z)); PE(18:4(6Z,9Z,12Z,15Z)/18:4(6Z,9Z,12Z,15Z)); PE(18:4(6Z,9Z,12Z,15Z)/20:0); PE(18:4(6Z,9Z,12Z,15Z)/20:1(11Z)); PE(18:4(6Z,9Z,12Z,15Z)/20:2(11Z,14Z)); PE(18:4(6Z,9Z,12Z,15Z)/20:3(5Z,8Z,11Z)); PE(18:4(6Z,9Z,12Z,15Z)/20:3(8Z,11Z,14Z)); PE(18:4(6Z,9Z,12Z,15Z)/20:4(5Z,8Z,11Z,14Z)); PE(18:4(6Z,9Z,12Z,15Z)/20:4(8Z,11Z,14Z,17Z)); PE(18:4(6Z,9Z,12Z,15Z)/20:5(5Z,8Z,11Z,14Z,17Z)); PE(18:4(6Z,9Z,12Z,15Z)/22:0); PE(18:4(6Z,9Z,12Z,15Z)/22:1(13Z)); PE(18:4(6Z,9Z,12Z,15Z)/22:2(13Z,16Z)); PE(18:4(6Z,9Z,12Z,15Z)/22:4(7Z,10Z,13Z,16Z)); PE(18:4(6Z,9Z,12Z,15Z)/22:5(4Z,7Z,10Z,13Z,16Z)); PE(18:4(6Z,9Z,12Z,15Z)/22:5(7Z,10Z,13Z,16Z,19Z)); PE(18:4(6Z,9Z,12Z,15Z)/22:6(4Z,7Z,10Z,13Z,16Z,19Z)); PE(18:4(6Z,9Z,12Z,15Z)/24:0); PE(18:4(6Z,9Z,12Z,15Z)/24:1(15Z)); PE(18:4(6Z,9Z,12Z,15Z)/P-16:0); PE(18:4(6Z,9Z,12Z,15Z)/P-18:0); PE(18:4(6Z,9Z,12Z,15Z)/P-18:1(11Z)); PE(18:4(6Z,9Z,12Z,15Z)/P-18:1(9Z)); PE(20:0/14:0); PE(20:0/14:1(9Z)); PE(20:0/15:0); PE(20:0/16:0); PE(20:0/16:1(9Z)); PE(20:0/18:0); PE(20:0/18:1(11Z)); PE(20:0/18:1(9Z)); PE(20:0/18:2(9Z,12Z)); PE(20:0/18:3(6Z,9Z,12Z)); PE(20:0/18:3(9Z,12Z,15Z)); PE(20:0/18:4(6Z,9Z,12Z,15Z)); PE(20:0/20:0); PE(20:0/20:1(11Z)); PE(20:0/20:2(11Z,14Z)); PE(20:0/20:3(5Z,8Z,11Z)); PE(20:0/20:3(8Z,11Z,14Z)); PE(20:0/20:4(5Z,8Z,11Z,14Z)); PE(20:0/20:4(8Z,11Z,14Z,17Z)); PE(20:0/20:5(5Z,8Z,11Z,14Z,17Z)); PE(20:0/22:0); PE(20:0/22:1(13Z)); PE(20:0/22:2(13Z,16Z)); PE(20:0/22:4(7Z,10Z,13Z,16Z)); PE(20:0/22:5(4Z,7Z,10Z,13Z,16Z)); PE(20:0/22:5(7Z,10Z,13Z,16Z,19Z)); PE(20:0/22:6(4Z,7Z,10Z,13Z,16Z,19Z)); PE(20:0/24:0); PE(20:0/24:1(15Z)); PE(20:0/P-16:0); PE(20:0/P-18:0); PE(20:0/P-18:1(11Z)); PE(20:0/P-18:1(9Z)); PE(20:1(11Z)/14:0); PE(20:1(11Z)/14:1(9Z)); PE(20:1(11Z)/15:0); PE(20:1(11Z)/16:0); PE(20:1(11Z)/16:1(9Z)); PE(20:1(11Z)/18:0); PE(20:1(11Z)/18:1(11Z)); PE(20:1(11Z)/18:1(9Z)); PE(20:1(11Z)/18:2(9Z,12Z)); PE(20:1(11Z)/18:3(6Z,9Z,12Z)); PE(20:1(11Z)/18:3(9Z,12Z,15Z)); PE(20:1(11Z)/18:4(6Z,9Z,12Z,15Z)); PE(20:1(11Z)/20:0); PE(20:1(11Z)/20:1(11Z)); PE(20:1(11Z)/20:2(11Z,14Z)); PE(20:1(11Z)/20:3(5Z,8Z,11Z)); PE(20:1(11Z)/20:3(8Z,11Z,14Z)); PE(20:1(11Z)/20:4(5Z,8Z,11Z,14Z)); PE(20:1(11Z)/20:4(8Z,11Z,14Z,17Z)); PE(20:1(11Z)/20:5(5Z,8Z,11Z,14Z,17Z)); PE(20:1(11Z)/22:0); PE(20:1(11Z)/22:1(13Z)); PE(20:1(11Z)/22:2(13Z,16Z)); PE(20:1(11Z)/22:4(7Z,10Z,13Z,16Z)); PE(20:1(11Z)/22:5(4Z,7Z,10Z,13Z,16Z)); PE(20:1(11Z)/22:5(7Z,10Z,13Z,16Z,19Z)); PE(20:1(11Z)/22:6(4Z,7Z,10Z,13Z,16Z,19Z)); PE(20:1(11Z)/24:0); PE(20:1(11Z)/24:1(15Z)); PE(20:1(11Z)/P-16:0); PE(20:1(11Z)/P-18:0); PE(20:1(11Z)/P-18:1(11Z)); PE(20:1(11Z)/P-18:1(9Z)); PE(20:2(11Z,14Z)/14:0); PE(20:2(11Z,14Z)/14:1(9Z)); PE(20:2(11Z,14Z)/15:0); PE(20:2(11Z,14Z)/16:0); PE(20:2(11Z,14Z)/16:1(9Z)); PE(20:2(11Z,14Z)/18:0); PE(20:2(11Z,14Z)/18:1(11Z)); PE(20:2(11Z,14Z)/18:1(9Z)); PE(20:2(11Z,14Z)/18:2(9Z,12Z)); PE(20:2(11Z,14Z)/18:3(6Z,9Z,12Z)); PE(20:2(11Z,14Z)/18:3(9Z,12Z,15Z)); PE(20:2(11Z,14Z)/18:4(6Z,9Z,12Z,15Z)); PE(20:2(11Z,14Z)/20:0); PE(20:2(11Z,14Z)/20:1(11Z)); PE(20:2(11Z,14Z)/20:2(11Z,14Z)); PE(20:2(11Z,14Z)/20:3(5Z,8Z,11Z)); PE(20:2(11Z,14Z)/20:3(8Z,11Z,14Z)); PE(20:2(11Z,14Z)/20:4(5Z,8Z,11Z,14Z)); PE(20:2(11Z,14Z)/20:4(8Z,11Z,14Z,17Z)); PE(20:2(11Z,14Z)/20:5(5Z,8Z,11Z,14Z,17Z)); PE(20:2(11Z,14Z)/22:0); PE(20:2(11Z,14Z)/22:1(13Z)); PE(20:2(11Z,14Z)/22:2(13Z,16Z)); PE(20:2(11Z,14Z)/22:4(7Z,10Z,13Z,16Z)); PE(20:2(11Z,14Z)/22:5(4Z,7Z,10Z,13Z,16Z)); PE(20:2(11Z,14Z)/22:5(7Z,10Z,13Z,16Z,19Z)); PE(20:2(11Z,14Z)/22:6(4Z,7Z,10Z,13Z,16Z,19Z)); PE(20:2(11Z,14Z)/24:0); PE(20:2(11Z,14Z)/24:1(15Z)); PE(20:2(11Z,14Z)/P-16:0); PE(20:2(11Z,14Z)/P-18:0); PE(20:2(11Z,14Z)/P-18:1(11Z)); PE(20:2(11Z,14Z)/P-18:1(9Z)); PE(20:3(5Z,8Z,11Z)/14:0); PE(20:3(5Z,8Z,11Z)/14:1(9Z)); PE(20:3(5Z,8Z,11Z)/15:0); PE(20:3(5Z,8Z,11Z)/16:0); PE(20:3(5Z,8Z,11Z)/16:1(9Z)); PE(20:3(5Z,8Z,11Z)/18:0); PE(20:3(5Z,8Z,11Z)/18:1(11Z)); PE(20:3(5Z,8Z,11Z)/18:1(9Z)); PE(20:3(5Z,8Z,11Z)/18:2(9Z,12Z)); PE(20:3(5Z,8Z,11Z)/18:3(6Z,9Z,12Z)); PE(20:3(5Z,8Z,11Z)/18:3(9Z,12Z,15Z)); PE(20:3(5Z,8Z,11Z)/18:4(6Z,9Z,12Z,15Z)); PE(20:3(5Z,8Z,11Z)/20:0); PE(20:3(5Z,8Z,11Z)/20:1(11Z)); PE(20:3(5Z,8Z,11Z)/20:2(11Z,14Z)); PE(20:3(5Z,8Z,11Z)/20:3(5Z,8Z,11Z)); PE(20:3(5Z,8Z,11Z)/20:3(8Z,11Z,14Z)); PE(20:3(5Z,8Z,11Z)/20:4(5Z,8Z,11Z,14Z)); PE(20:3(5Z,8Z,11Z)/20:4(8Z,11Z,14Z,17Z)); PE(20:3(5Z,8Z,11Z)/20:5(5Z,8Z,11Z,14Z,17Z)); PE(20:3(5Z,8Z,11Z)/22:0); PE(20:3(5Z,8Z,11Z)/22:1(13Z)); PE(20:3(5Z,8Z,11Z)/22:2(13Z,16Z)); PE(20:3(5Z,8Z,11Z)/22:4(7Z,10Z,13Z,16Z)); PE(20:3(5Z,8Z,11Z)/22:5(4Z,7Z,10Z,13Z,16Z)); PE(20:3(5Z,8Z,11Z)/22:5(7Z,10Z,13Z,16Z,19Z)); PE(20:3(5Z,8Z,11Z)/22:6(4Z,7Z,10Z,13Z,16Z,19Z)); PE(20:3(5Z,8Z,11Z)/24:0); PE(20:3(5Z,8Z,11Z)/24:1(15Z)); PE(20:3(5Z,8Z,11Z)/P-16:0); PE(20:3(5Z,8Z,11Z)/P-18:0); PE(20:3(5Z,8Z,11Z)/P-18:1(11Z)); PE(20:3(5Z,8Z,11Z)/P-18:1(9Z)); PE(20:3(8Z,11Z,14Z)/14:0); PE(20:3(8Z,11Z,14Z)/14:1(9Z)); PE(20:3(8Z,11Z,14Z)/15:0); PE(20:3(8Z,11Z,14Z)/16:0); PE(20:3(8Z,11Z,14Z)/16:1(9Z)); PE(20:3(8Z,11Z,14Z)/18:0); PE(20:3(8Z,11Z,14Z)/18:1(11Z)); PE(20:3(8Z,11Z,14Z)/18:1(9Z)); PE(20:3(8Z,11Z,14Z)/18:2(9Z,12Z)); PE(20:3(8Z,11Z,14Z)/18:3(6Z,9Z,12Z)); PE(20:3(8Z,11Z,14Z)/18:3(9Z,12Z,15Z)); PE(20:3(8Z,11Z,14Z)/18:4(6Z,9Z,12Z,15Z)); PE(20:3(8Z,11Z,14Z)/20:0); PE(20:3(8Z,11Z,14Z)/20:1(11Z)); PE(20:3(8Z,11Z,14Z)/20:2(11Z,14Z)); PE(20:3(8Z,11Z,14Z)/20:3(5Z,8Z,11Z)); PE(20:3(8Z,11Z,14Z)/20:3(8Z,11Z,14Z)); PE(20:3(8Z,11Z,14Z)/20:4(5Z,8Z,11Z,14Z)); PE(20:3(8Z,11Z,14Z)/20:4(8Z,11Z,14Z,17Z)); PE(20:3(8Z,11Z,14Z)/20:5(5Z,8Z,11Z,14Z,17Z)); PE(20:3(8Z,11Z,14Z)/22:0); PE(20:3(8Z,11Z,14Z)/22:1(13Z)); PE(20:3(8Z,11Z,14Z)/22:2(13Z,16Z)); PE(20:3(8Z,11Z,14Z)/22:4(7Z,10Z,13Z,16Z)); PE(20:3(8Z,11Z,14Z)/22:5(4Z,7Z,10Z,13Z,16Z)); PE(20:3(8Z,11Z,14Z)/22:5(7Z,10Z,13Z,16Z,19Z)); PE(20:3(8Z,11Z,14Z)/22:6(4Z,7Z,10Z,13Z,16Z,19Z)); PE(20:3(8Z,11Z,14Z)/24:0); PE(20:3(8Z,11Z,14Z)/24:1(15Z)); PE(20:3(8Z,11Z,14Z)/P-16:0); PE(20:3(8Z,11Z,14Z)/P-18:0); PE(20:3(8Z,11Z,14Z)/P-18:1(11Z)); PE(20:3(8Z,11Z,14Z)/P-18:1(9Z)); PE(20:4(5Z,8Z,11Z,14Z)/14:0); PE(20:4(5Z,8Z,11Z,14Z)/14:1(9Z)); PE(20:4(5Z,8Z,11Z,14Z)/15:0); PE(20:4(5Z,8Z,11Z,14Z)/16:0); PE(20:4(5Z,8Z,11Z,14Z)/16:1(9Z)); PE(20:4(5Z,8Z,11Z,14Z)/18:0); PE(20:4(5Z,8Z,11Z,14Z)/18:1(11Z)); PE(20:4(5Z,8Z,11Z,14Z)/18:1(9Z)); PE(20:4(5Z,8Z,11Z,14Z)/18:2(9Z,12Z)); PE(20:4(5Z,8Z,11Z,14Z)/18:3(6Z,9Z,12Z)); PE(20:4(5Z,8Z,11Z,14Z)/18:3(9Z,12Z,15Z)); PE(20:4(5Z,8Z,11Z,14Z)/18:4(6Z,9Z,12Z,15Z)); PE(20:4(5Z,8Z,11Z,14Z)/20:0); PE(20:4(5Z,8Z,11Z,14Z)/20:1(11Z)); PE(20:4(5Z,8Z,11Z,14Z)/20:2(11Z,14Z)); PE(20:4(5Z,8Z,11Z,14Z)/20:3(5Z,8Z,11Z)); PE(20:4(5Z,8Z,11Z,14Z)/20:3(8Z,11Z,14Z)); PE(20:4(5Z,8Z,11Z,14Z)/20:4(5Z,8Z,11Z,14Z)); PE(20:4(5Z,8Z,11Z,14Z)/20:4(8Z,11Z,14Z,17Z)); PE(20:4(5Z,8Z,11Z,14Z)/20:5(5Z,8Z,11Z,14Z,17Z)); PE(20:4(5Z,8Z,11Z,14Z)/22:0); PE(20:4(5Z,8Z,11Z,14Z)/22:1(13Z)); PE(20:4(5Z,8Z,11Z,14Z)/22:2(13Z,16Z))

Protein: Phospholipase D1 variant (UniProt Q59EA4, HMDBP09354) (part 2 of 21)